Drug metabolism in Acinetobacter calcoaceticus ANC 3811
Subsystem of AGORA2 Acinetobacter calcoaceticus ANC 3811, a genome-scale metabolic model of Acinetobacter calcoaceticus ANC 3811, version 2.01. It holds 6 reactions and 2 genes.

1. Chloramphenicol Microbiota nitroreduction
   Chloramphenicol + proton + Nicotinamide adenine dinucleotide phosphate - reduced <=> Water + Nicotinamide adenine dinucleotide phosphate + Nitrosochloramphenicol  (cytosol)
   Genes: 1217690.3.305.peg or 1217690.3.808.peg

2. Cytochrome Cbb3 oxidase (Ubiquinol), periplasmatic
   4 proton [cytosol] + 0.5 O2 [cytosol] + Ubiquinol-8 [cytosol] => Water [cytosol] + 4 proton [periplasm] + Ubiquinone-8 [cytosol]

3. Clonazepam Microbiota nitroreduction
   Clonazepam + 3 proton + 3 Nicotinamide adenine dinucleotide phosphate - reduced <=> 7-Aminoclonazepam + 2 Water + 3 Nicotinamide adenine dinucleotide phosphate  (cytosol)
   Genes: 1217690.3.305.peg or 1217690.3.808.peg

4. H+/K+ Gastric/Non-Gastric P-ATPase And ABC ATPase, periplasmatic, EC 3.6.3.10, 3.6.3.12
   ATP [cytosol] + Water [cytosol] + potassium [periplasm] => ADP [cytosol] + proton [periplasm] + potassium [cytosol] + hydrogenphosphate [cytosol]

5. Nitrazepam Microbiota nitroreduction
   3 proton + 3 Nicotinamide adenine dinucleotide phosphate - reduced + Nitrazepam, Benzalin, Neozepam <=> 7-Amino Nitrozepam + 2 Water + 3 Nicotinamide adenine dinucleotide phosphate  (cytosol)
   Genes: 1217690.3.305.peg or 1217690.3.808.peg

6. NAD(P) transhydrogenase, periplasmatic, EC 1.6.1.1
   2 proton [periplasm] + Nicotinamide adenine dinucleotide - reduced [cytosol] + Nicotinamide adenine dinucleotide phosphate [cytosol] => 2 proton [cytosol] + Nicotinamide adenine dinucleotide [cytosol] + Nicotinamide adenine dinucleotide phosphate - reduced [cytosol]

Genes: 1217690.3.305.peg, 1217690.3.808.peg